Tryptophan metabolism in Corynebacterium matruchotii NCTC10254
Subsystem of AGORA2 Corynebacterium matruchotii NCTC10254, a genome-scale metabolic model of Corynebacterium matruchotii NCTC10254, version 2.01. It holds 8 reactions and 8 genes.

1. anthranilate synthase, EC 4.1.3.27
   chorismate + L-glutamine → anthranilate + L-glutamate + H+ + Pyruvate  (cytosol)
   Genes: DR045_RS04235 and DR045_RS04240
   MetaNetX MNXR32743

2. anthranilate phosphoribosyltransferase, EC 2.4.2.18
   anthranilate + 5-Phospho-alpha-D-ribose 1-diphosphate → Diphosphate + N-(5-Phospho-D-ribosyl)anthranilate  (cytosol)
   Genes: DR045_RS04230
   MetaNetX MNXR68365

3. phosphoribosylanthranilate isomerase, EC 5.3.1.24
   N-(5-Phospho-D-ribosyl)anthranilate ⇌ 1-(2-Carboxyphenylamino)-1-deoxy-D-ribulose 5-phosphate  (cytosol)
   Genes: DR045_RS04225
   MetaNetX MNXR4422

4. indole-3-glycerol-phosphate synthase, EC 4.1.1.48
   1-(2-Carboxyphenylamino)-1-deoxy-D-ribulose 5-phosphate + H+ → C-(3-Indolyl)-glycerol 3-phosphate + CO2 + H2O  (cytosol)
   Genes: DR045_RS04225 or DR045_RS05210
   MetaNetX MNXR3091

5. tryptophan synthase (indoleglycerol phosphate), EC 4.2.1.20
   C-(3-Indolyl)-glycerol 3-phosphate + L-serine → Glyceraldehyde 3-phosphate + H2O + L-tryptophan  (cytosol)
   Genes: DR045_RS04215 and (DR045_RS04245 or DR045_RS04220)
   MetaNetX MNXR7565

6. (1S,2R)-1-C-(indol-3-yl)glycerol 3-phosphate, EC 4.2.1.20
   C-(3-Indolyl)-glycerol 3-phosphate ⇌ Glyceraldehyde 3-phosphate + Indole  (cytosol)
   Genes: DR045_RS04215 and (DR045_RS04220 or DR045_RS04245)
   MetaNetX MNXR9546

7. tryptophan synthase (indole), EC 4.2.1.122, 4.2.1.20
   Indole + L-serine → H2O + L-tryptophan  (cytosol)
   Genes: (DR045_RS04245 or DR045_RS04220) and DR045_RS04215

8. anthranilate synthase 2, EC 4.1.3.27
   chorismate + Ammonium → anthranilate + H2O + H+ + Pyruvate  (cytosol)
   Genes: DR045_RS04240 and DR045_RS04235
   MetaNetX MNXR81688